SRR9222513.asm1 (Gibbons-Lab/2021_microbiome_course_data): Butanoate metabolism
Organism: an organism or community that the file does not name
11 reactions and 9 genes.
The model file names no subsystems; reactions are grouped by the subsystem or pathway that their identifiers have in BiGG, VMH, KEGG or MetaCyc, so a group may be only a fragment of its pathway.

- Diacetyl + NADH + H+ => R Acetoin + NAD+ in the cytosol. ACTD_1, encoded by k141_182_84.
- Butanol + NADP+ => Butanal + H+ + NADPH in the cytosol. Alcohol dehydrogenase (butanol) NADP depnedent (EC 1.1.1.-, 1.1.1.1, 1.1.1.188, 1.1.1.2, 1.1.1.21), encoded by k141_2_28.
- Butanal + H+ + NADH <=> 1-Butanol + NAD+ in the cytosol. Butanol synthase (EC 1.1.1.-), encoded by k141_150_49 or k141_246_8 or k141_2_28.
- Butanal + H+ + NADPH => 1-Butanol + NADP+ in the cytosol. Butanol synthase (NADPH) (EC 1.1.1.-, 1.1.1.1, 1.1.1.188, 1.1.1.2, 1.1.1.21), encoded by k141_127_3 or k141_2_28.
- Butanoyl-CoA + H+ + NADPH => Butanal + CoA + NADP+ in the cytosol. BNOCA, encoded by k141_2_28.
- Butanoyl-CoA + H+ + NADH => Butanal + CoA + NAD+ in the cytosol. Butyryl-coA reductase (NADH) (EC 1.2.1.10, 1.2.1.57, 1.2.1.87), encoded by k141_2_28.
- Acetoacetyl-CoA + H+ + NADPH <=> (S)-3-Hydroxybutanoyl-CoA + NADP+ in the cytosol. 3-Hydroxybutanoyl-CoA:NADP+ oxidoreductase (EC 1.1.1.157, 1.1.1.35), no gene assigned.
- CO2 + H2O <=> H+ + Bicarbonate in the cytosol. HCO3 equilibration reaction (EC 4.2.1.1), encoded by k141_125_29 or k141_182_50 (can also be spontaneous).
- Hydroxymethylglutaryl CoA => Acetoacetate + Acetyl-CoA in the cytosol. HMGL_2, encoded by k141_125_90 or k141_246_26.
- Acetaldehyde + Acetyl-CoA + H+ + NADH <=> S-acetoin + CoA + NAD+ in the cytosol. AAAN, no gene assigned.
- Diacetyl + NADH + H+ => S-acetoin + NAD+ in the cytosol. SAOR, encoded by k141_182_84.